KBase model GCF_000695095.2: Histidine metabolism
Organism: Gemmatimonas phototrophica
15 reactions and 18 genes.
The model file names no subsystems; reactions are grouped by the subsystem or pathway that their identifiers have in BiGG, VMH, KEGG or MetaCyc, so a group may be only a fragment of its pathway.

1. 5-Amino-2-oxopentanoate:2-oxoglutarate aminotransferase, EC 2.6.1.9
   2-Oxoglutarate + L-histidinol-phosphate <=> L-Glutamate + imidazole acetol-phosphate  (cytosol)
   Genes: GEMMAAP_RS07100

2. 5-Formiminotetrahydrofolate:L-glutamate N-formiminotransferase, EC 2.1.2.5
   L-Glutamate + 5-Formiminotetrahydrofolate <=> Tetrahydrofolate + N-Formimino-L-glutamate  (cytosol)
   Genes: GEMMAAP_RS05280

3. 1-(5-phospho-D-ribosyl)-ATP:diphosphate phospho-alpha-D-ribosyl-transferase, EC 2.4.2.17
   ATP + PRPP => PPi + H+ + Phosphoribosyl-ATP  (cytosol)
   Genes: GEMMAAP_RS01135

4. Phosphoribosyl-ATP pyrophosphohydrolase, EC 3.6.1.31
   H2O + Phosphoribosyl-ATP => PPi + 2 H+ + Phosphoribosyl-AMP  (cytosol)
   Genes: GEMMAAP_RS01095

5. 1-(5-phospho-D-ribosyl)-AMP 1,6-hydrolase, EC 3.5.4.19
   H2O + Phosphoribosyl-AMP <=> phosphoribosylformiminoaicar-phosphate  (cytosol)
   Genes: GEMMAAP_RS01095

6. N-(5'-Phospho-D-ribosylformimino)-5-amino-1- (5''-phospho-D-ribosyl)-4-imidazolecarboxamide ketol-isomerase, EC 5.3.1.16
   H+ + phosphoribosylformiminoaicar-phosphate <=> phosphoribulosylformimino-AICAR-phosphate  (cytosol)
   Genes: GEMMAAP_RS01115

7. Imidazole-glycerol-3-phosphate synthase, EC 2.4.2.-, 4.1.3.-, 4.3.2.10
   L-Glutamine + phosphoribulosylformimino-AICAR-phosphate => L-Glutamate + 2 H+ + D-erythro-imidazol-glycerol-phosphate + AICAR  (cytosol)
   Genes: GEMMAAP_RS01105 and GEMMAAP_RS01120

8. D-erythro-1-(Imidazol-4-yl)glycerol 3-phosphate hydro-lyase, EC 4.2.1.19
   D-erythro-imidazol-glycerol-phosphate => H2O + imidazole acetol-phosphate  (cytosol)
   Genes: GEMMAAP_RS01110

9. L-Histidinol-phosphate phosphohydrolase, EC 3.1.3.15
   H2O + L-histidinol-phosphate => Phosphate + L-Histidinol  (cytosol)
   Genes: GEMMAAP_RS01100 or GEMMAAP_RS07360

10. L-Histidinol:NAD+ oxidoreductase, EC 1.1.1.23
   NAD + L-Histidinol <=> NADH + H+ + L-Histidinal  (cytosol)
   Genes: GEMMAAP_RS01130 and GEMMAAP_RS01125

11. L-Histidinal:NAD+ oxidoreductase, EC 1.1.1.23
   H2O + NAD + L-Histidinal => NADH + 2 H+ + L-Histidine  (cytosol)
   Genes: GEMMAAP_RS01130 and GEMMAAP_RS01125

12. L-histidine ammonia-lyase (urocanate-forming), EC 4.3.1.3
   L-Histidine => NH3 + Urocanate  (cytosol)
   Genes: GEMMAAP_RS05305 and GEMMAAP_RS10175

13. 4,5-Dihydro-4-oxo-5-imidazolepropanoate hydro-lyase, EC 4.2.1.49
   H+ + 4-Imidazolone-5-propanoate <=> H2O + Urocanate  (cytosol)
   Genes: GEMMAAP_RS10170

14. 4-imidazolone-5-propanoate amidohydrolase, EC 3.5.2.7
   H2O + H+ + 4-Imidazolone-5-propanoate => N-Formimino-L-glutamate  (cytosol)
   Genes: GEMMAAP_RS10160

15. Imidazole acetaldehyde:NAD+ oxidoreductase, EC 1.2.1.3
   H2O + NAD + Imidazole acetaldehyde => NADH + 2 H+ + 4-Imidazoleacetate  (cytosol)
   Genes: GEMMAAP_RS08910 and GEMMAAP_RS10790

Genes: GEMMAAP_RS07100, GEMMAAP_RS05305, GEMMAAP_RS10175, GEMMAAP_RS01135, GEMMAAP_RS01100, GEMMAAP_RS07360, GEMMAAP_RS01130, GEMMAAP_RS01125, GEMMAAP_RS01095, GEMMAAP_RS01115, GEMMAAP_RS10160, GEMMAAP_RS01105, GEMMAAP_RS01120, GEMMAAP_RS08910, GEMMAAP_RS10790, GEMMAAP_RS10170, GEMMAAP_RS01110, GEMMAAP_RS05280